Terpenoid backbone biosynthesis in an organism or community that the file does not name
Subsystem of SRR9274611.asm1 (Gibbons-Lab/2021_microbiome_course_data), a genome-scale metabolic model of an organism or community that the file does not name. It holds 3 reactions and 3 genes.
The model file names no subsystems; reactions are grouped by the subsystem or pathway that their identifiers have in BiGG, VMH, KEGG or MetaCyc, so a group may be only a fragment of its pathway.

reaction | equation | compartment | EC | gene rule | PMID
GGTT: Geranylgeranyltranstransferase | Geranylgeranyl diphosphate + Isopentenyl diphosphate => All trans Pentaprenyl diphosphate + Diphosphate | cytosol | 2.5.1.81 | k141_18_445 or k141_60_80 | -
PPTT: Trans pentaprenyltranstransferase | Isopentenyl diphosphate + All trans Pentaprenyl diphosphate => All trans Hexaprenyl diphosphate + Diphosphate | cytosol | 2.5.1.- | k141_18_445 | -
MECDPDH_syn: 2C-methyl-D-erythritol 2,4 cyclodiphosphate dehydratase | 2-C-methyl-D-erythritol 2,4-cyclodiphosphate + Nicotinamide adenine dinucleotide phosphate - reduced => 1-hydroxy-2-methyl-2-(E)-butenyl 4-diphosphate + H2O + Nicotinamide adenine dinucleotide phosphate | cytosol | - | k141_175_115 | -